Valine, leucine and isoleucine degradation in Dichelobacter nodosus VCS1703A
Subsystem of KBase model GCF_000015345.1, a genome-scale metabolic model of Dichelobacter nodosus VCS1703A. It holds 8 reactions and 1 gene.
The model file names no subsystems; reactions are grouped by the subsystem or pathway that their identifiers have in BiGG, VMH, KEGG or MetaCyc, so a group may be only a fragment of its pathway.

- NAD + 2-methyl-3-hydroxy-butyryl-CoA <-> NADH + H+ + 2-Methylacetoacetyl-CoA in the cytosol. (2S,3S)-3-hydroxy-2-methylbutanoyl-CoA:NAD+ oxidoreductase (EC 1.1.1.178, 1.1.1.35), encoded by DNO_RS05610.
- H2O + Methacrylyl-CoA <-> (S)-3-Hydroxyisobutyryl-CoA in the cytosol. (S)-3-Hydroxyisobutyryl-CoA hydro-lyase (EC 4.2.1.17), encoded by DNO_RS05610.
- 2-methyl-3-hydroxy-butyryl-CoA <-> H2O + Tiglyl-CoA in the cytosol. (2S,3S)-3-Hydroxy-2-methylbutanoyl-CoA hydro-liase (EC 4.2.1.17), encoded by DNO_RS05610.
- HMG-CoA -> H2O + 3-Methylglutaconyl-CoA in the cytosol. (S)-3-Hydroxy-3-methylglutaryl-CoA hydro-lyase (trans-3-methylglutaconyl-CoA-forming) (EC 4.2.1.18), no gene assigned.
- ADP + Phosphate + H+ + 3-Methylglutaconyl-CoA -> ATP + H2CO3 + Dimethylacryloyl-CoA in the cytosol. 3-Methylcrotonoyl-CoA:carbon-dioxide ligase (ADP-forming) (EC 6.4.1.4), no gene assigned.
- NADH + NH3 + H+ + 4MOP -> H2O + NAD + L-Leucine in the cytosol. L-leucine:NAD+ oxidoreductase(deaminating) (EC 1.4.1.9), no gene assigned.
- Acetyl-CoA + Propionyl-CoA -> CoA + 2-Methylacetoacetyl-CoA in the cytosol. acetyl-CoA:propanoyl-CoA 2-C-acetyltransferase (EC 2.3.1.16, 2.3.1.9), no gene assigned.
- NADH + NH3 + H+ + 3-Methyl-2-oxobutanoate -> H2O + NAD + L-Valine in the cytosol. L-Valine:NAD+ oxidoreductase(deaminating) (EC 1.4.1.-, 1.4.1.23, 1.4.1.9), no gene assigned.